EMBL GEMs Brevundimonas subvibrioides ATCC 15264: Fatty acid activation
Organism: Brevundimonas subvibrioides ATCC 15264
3 reactions and 2 genes.
The model file names no subsystems; reactions are grouped by the subsystem or pathway that their identifiers have in BiGG, VMH, KEGG or MetaCyc, so a group may be only a fragment of its pathway.

- ATP + Coenzyme A + Hexadecanoate (n-C16:0) → AMP + Palmitoyl-CoA (n-C16:0CoA) + Diphosphate in the cytosol. Fatty acid  CoA ligase  hexadecanoate (EC 6.2.1.3), encoded by WP_013269440.1 or WP_013269834.1.
- ATP + Coenzyme A + Hexadecenoate (n-C16:1) → AMP + Hexadecenoyl-CoA (n-C16:1CoA) + Diphosphate in the cytosol. Fatty acid  CoA ligase  hexadecenoate, encoded by WP_013269440.1.
- ATP + Coenzyme A + Octadecenoate (n-C18:1) → AMP + Octadecenoyl-CoA (n-C18:1CoA) + Diphosphate in the cytosol. Fatty acid  CoA ligase  octadecenoate, encoded by WP_013269440.1.